Glyoxylate and dicarboxylate metabolism in Bacillus cereus BAG4X12 1
Subsystem of AGORA2 Bacillus cereus BAG4X12 1, a genome-scale metabolic model of Bacillus cereus BAG4X12 1, version 2.01. It holds 13 reactions and 25 genes.

reaction | equation | compartment | EC | gene rule | PMID
2-Hydroxy-3-oxoadipate glyoxylate-lyase (carboxylating) | 2-Hydroxy-3-oxoadipate + Carbon dioxide ⇌ 2-Oxoglutarate + glyoxylate + proton | cytosol | - | IE9_RS22940 or WP_001059220.1 | -
glu-L[c]:ferredoxin oxidoreductase (transaminating) | Oxidized ferredoxin + 2 L-glutamate ⇌ 2-Oxoglutarate + Reduced ferredoxin + L-glutamine | cytosol | 1.4.7.1 | 1053186.3.3342_5.peg | -
Glyoxylate Oxidase | glyoxylate + Water + Nicotinamide adenine dinucleotide → 2 proton + Nicotinamide adenine dinucleotide - reduced + oxalate(2-) | cytosol | - | IE9_RS16400 or WP_000716459.1 or WP_000028382.1 or IE9_RS05640 | -
Glyoxylate:NADP+ oxidoreductase (CoA-oxalylating) | Coenzyme A + glyoxylate + Nicotinamide adenine dinucleotide phosphate ⇌ Nicotinamide adenine dinucleotide phosphate - reduced + oxalyl-CoA | cytosol | - | WP_000840676.1 or WP_001079788.1 | -
Glyoxylate synthase, reversible | Coenzyme A + proton + L-malate ⇌ Acetyl-CoA + glyoxylate + Water | cytosol | 2.3.3.9 | 1053186.3.905_44.peg | -
Glycolate dehydrogenase (NAD) | glyoxylate + proton + Nicotinamide adenine dinucleotide - reduced → glycolate + Nicotinamide adenine dinucleotide | cytosol | 1.1.1.26 | ((IE9_RS23180 or IE9_RS06300) and (IE9_RS23180 or IE9_RS06300)) or (IE9_RS06300 or IE9_RS23180) | -
Glycolate oxidase | glycolate + O2 → glyoxylate + Hydrogen peroxide | cytosol | 1.1.3.15 | WP_000209649.1 or (unknown gene and IE9_RS05695) | -
Glycolate Dehydrogenase (NADP) | glyoxylate + proton + Nicotinamide adenine dinucleotide phosphate - reduced → glycolate + Nicotinamide adenine dinucleotide phosphate | cytosol | 1.1.1.79 | (IE9_RS23180 or IE9_RS06300) and (IE9_RS23180 or IE9_RS06300) | -
(R)-3-Hydroxybutanoyl-CoA:NADP+ oxidoreductase | (R)-3-hydroxybutanoyl-CoA(4-) + Nicotinamide adenine dinucleotide phosphate ⇌ Acetoacetyl-CoA + proton + Nicotinamide adenine dinucleotide phosphate - reduced | cytosol | - | (IE9_RS05795 or WP_000250407.1) or (IE9_RS05795 or WP_000250407.1) | -
Formate Dehydrogenase | Formate + Nicotinamide adenine dinucleotide → Carbon dioxide + Nicotinamide adenine dinucleotide - reduced | cytosol | 1.2.1.2 | (IE9_RS02160 or IE9_RS16495) or (IE9_RS02155 or IE9_RS16480) | -
Phosphoglycolate Phosphatase | 2-phosphonatoglycolate(3-) + Water → glycolate + hydrogenphosphate | cytosol | 3.1.3.18 | WP_001024221.1 or IE9_RS09730 or WP_000278478.1 or IE9_RS13805 | -
tartronate semialdehyde reductase irreversible | 2-Hydroxy-3-oxopropanoate + proton + Nicotinamide adenine dinucleotide - reduced → D-glycerate + Nicotinamide adenine dinucleotide | cytosol | - | IE9_RS18860 or IE9_RS18860 | -
tartronate semialdehyde reductase, NADP | 2-Hydroxy-3-oxopropanoate + proton + Nicotinamide adenine dinucleotide phosphate - reduced ⇌ D-glycerate + Nicotinamide adenine dinucleotide phosphate | cytosol | 1.1.1.60 | IE9_RS18860 or IE9_RS18860 | -

Genes: IE9_RS22940, WP_001059220.1, IE9_RS05795, WP_000250407.1, IE9_RS02160, IE9_RS16495, IE9_RS02155, IE9_RS16480, 1053186.3.3342_5.peg, IE9_RS16400, WP_000716459.1, WP_000028382.1, IE9_RS05640, WP_000840676.1, WP_001079788.1, 1053186.3.905_44.peg, IE9_RS23180, IE9_RS06300, WP_000209649.1, IE9_RS05695, WP_001024221.1, IE9_RS09730, WP_000278478.1, IE9_RS13805, IE9_RS18860